One subsystem of The Consensus Genome-Scale Metabolic Model of Yeast (hongzhonglu/digital_cell_course), a genome-scale metabolic model of Saccharomyces cerevisiae S288C: 7 reactions and 6 genes.

reaction | equation | compartment | EC | gene rule | PMID
ornithine carbamoyltransferase | carbamoyl phosphate + ornithine -> H+ + L-citrulline + phosphate | cytoplasm | 2.1.3.3 | ARG3 | -
argininosuccinate synthase | ATP + L-aspartate + L-citrulline <-> (N(omega)-L-arginino)succinic acid + AMP + diphosphate + H+ | cytoplasm | 6.3.4.5 | ARG1 | 35347
argininosuccinate lyase | (N(omega)-L-arginino)succinic acid <-> fumarate + L-arginine | cytoplasm | 4.3.2.1 | ARG4 | -
acetylglutamate kinase | ATP + N-acetyl-L-glutamate -> ADP + N-acetyl-L-gamma-glutamyl phosphate | mitochondrion | 1.2.1.38, 2.7.2.8 | ARG56 | -
N-acetyl-g-glutamyl-phosphate reductase | H+ + N-acetyl-L-gamma-glutamyl phosphate + NADPH -> 2-acetamido-5-oxopentanoate + NADP(+) + phosphate | mitochondrion | 1.2.1.38, 2.7.2.8 | ARG56 | -
acteylornithine transaminase | 2-acetamido-5-oxopentanoate + L-glutamate -> 2-oxoglutarate + N(2)-acetyl-L-ornithine | mitochondrion | 2.6.1.11 | ARG8 | -
ornithine transacetylase | L-glutamate + N(2)-acetyl-L-ornithine -> N-acetyl-L-glutamate + ornithine | mitochondrion | 2.3.1.1, 2.3.1.35 | ARG7 | -

Subsystem: Arginine biosynthesis